Cell wall biosynthesis in Campylobacter jejuni subsp jejuni 87330
Subsystem of AGORA2 Campylobacter jejuni subsp jejuni 87330, a genome-scale metabolic model of Campylobacter jejuni subsp jejuni 87330, version 2.01. It holds 25 reactions and 31 genes.

1. R07384 (CDPEAS)
   CMP + 2 H+ + Plasmenylethanolamine <=> 1-Alkenyl-2-acylglycerol + CDP-ethanolamine(1-)  (cytosol)
   Genes: CJE33_RS04320 or WP_002858494.1

2. Ethanolamine ammonia-lyase (ETHAAL), EC 4.3.1.7
   Ethanolamine => Acetaldehyde + Ammonium  (cytosol)
   Genes: CJE33_RS06020 or WP_002857989.1 or WP_002858787.1 or WP_002852998.1 or CJE33_RS02610

3. glucosamine-1-phosphate N-acetyltransferase (G1PACT), EC 2.3.1.157
   Acetyl-CoA + D-Glucosamine 1-phosphate => N-Acetyl-D-glucosamine 1-phosphate + CoA + H+  (cytosol)
   Genes: 889228.3.63_5_4.peg

4. glutamine synthetase (uaaAgld) (GLNSP1), EC 6.3.1.2
   ATP + Ammonium + Undecaprenyl-diphospho-N-acetylmuramoyl-(N-acetylglucosamine)-L-alanyl-D-glutamyl-L-lysyl-D-alanyl-D-alanine => ADP + H+ + phosphate + Undecaprenyl-diphospho-N-acetylmuramoyl-(N-acetylglucosamine)-L-alanyl-D-glutaminyl-L-lysyl-D-alanyl-D-alanine  (cytosol)
   Genes: CJE33_RS07395

5. Hexadecanoyl(palmitoyl)-glycerol-3-phosphate O-acyltransferase (HDG3PACT)
   Glycerol 3-phosphate + fa6coa,Iso-C16:0 CoA Isohexadecanoyl-CoA <=> 1-hexadecanoyl-sn-glycerol 3-phosphate + CoA  (cytosol)
   Genes: WP_002854681.1 or (CJE33_RS05520 and CJE33_RS05380)

6. phosphoglucosamine mutase (PGAMT), EC 5.4.2.10
   D-Glucosamine 1-phosphate <=> D-Glucosamine 6-phosphate  (cytosol)
   Genes: 889228.3.1178_3.peg or 889228.3.574_3.peg

7. Stearoyl-glycerol-3-phosphate O-acyltransferase (SGAT)
   Glycerol 3-phosphate + Stearoyl-CoA (n-C18:0CoA) => 1-octadecanoyl-sn-glycerol 3-phosphate + CoA  (cytosol)
   Genes: WP_002854681.1 or (CJE33_RS05380 and CJE33_RS05520)

8. Tetradecanoyl-CoA(myristoyl)-glycerol-3-phosphate O-acyltransferase (TDG3PACT)
   Glycerol 3-phosphate + Tetradecanoyl-CoA (n-C14:0CoA) <=> 1-tetradecanoyl-sn-glycerol 3-phosphate + CoA  (cytosol)
   Genes: WP_002854681.1 or (CJE33_RS05520 and CJE33_RS05380)

9. DTDP-4-Dehydrorhamnose 3, 5-Epimerase (TDPDRE), EC 5.1.3.13
   dTDP-4-dehydro-6-deoxy-alpha-D-glucose(2-) => dTDP-4-dehydro-6-deoxy-L-mannose(2-)  (cytosol)
   Genes: WP_002889981.1 or CJE33_RS02275

10. UDP-N-acetylenolpyruvoylglucosamine reductase (UAPGR), EC 1.1.1.158
   H+ + NADPH + UDP-N-acetyl-3-O-(1-carboxyvinyl)-D-glucosamine => NADP+ + UDP-N-acetylmuramate  (cytosol)
   Genes: WP_002873249.1 or CJE33_RS01275

11. UDP-N-acetylmuramoyl-L-alanine synthetase (UAMAS), EC 6.3.2.8
   L-alanine + ATP + UDP-N-acetylmuramate => ADP + H+ + phosphate + UDP-N-acetylmuramoyl-L-alanine  (cytosol)
   Genes: CJE33_RS03295

12. UDP-N-acetylmuramoyl-L-alanyl-D-glutamate synthetase (UAMAGS), EC 6.3.2.9
   ATP + D-Glutamate + UDP-N-acetylmuramoyl-L-alanine => ADP + H+ + phosphate + UDP-N-acetylmuramoyl-L-alanyl-D-glutamate  (cytosol)
   Genes: CJE33_RS04315 or WP_002858617.1

13. UDP-N-acetylmuramoyl-L-alanyl-D-glutamate:L-lysine ligase (AMAGLL)
   ATP + L-lysine + UDP-N-acetylmuramoyl-L-alanyl-D-glutamate <=> ADP + H+ + phosphate + UDP-N-acetylmuramoyl-L-alanyl-alpha-D-glutamyl-L-lysine  (cytosol)
   Genes: WP_002875342.1 or CJE33_RS07625

14. UDP-N-acetylmuramoyl-L-alanyl-D-glutamyl-meso-2,6-diaminopimelate synthetase (UAAGDS), EC 6.3.2.13
   meso-2,6-Diaminoheptanedioate + ATP + UDP-N-acetylmuramoyl-L-alanyl-D-glutamate => ADP + H+ + phosphate + UDP-N-acetylmuramoyl-L-alanyl-D-gamma-glutamyl-meso-2,6-diaminopimelate  (cytosol)
   Genes: CJE33_RS01465

15. UDP-N-acetylmuramoyl-L-alanyl-D-glutamyl-meso-2,6-diaminopimeloyl-D-alanyl-D-alanine synthetase (UGMDDS), EC 6.3.2.15
   D-Alanyl-D-alanine + ATP + UDP-N-acetylmuramoyl-L-alanyl-D-gamma-glutamyl-meso-2,6-diaminopimelate => ADP + H+ + phosphate + UDP-N-acetylmuramoyl-L-alanyl-D-glutamyl-meso-2,6-diaminopimeloyl-D-alanyl-D-alanine  (cytosol)

16. phospho-N-acetylmuramoyl-pentapeptide-transferase (meso-2,6-diaminopimelate) (PAPPT3), EC 2.7.8.13
   Undecaprenyl phosphate + UDP-N-acetylmuramoyl-L-alanyl-D-glutamyl-meso-2,6-diaminopimeloyl-D-alanyl-D-alanine => Undecaprenyl-diphospho-N-acetylmuramoyl-L-alanyl-D-glutamyl-meso-2,6-diaminopimeloyl-D-alanyl-D-alanine + UMP  (cytosol)
   Genes: CJE33_RS04320 or WP_002858494.1

17. UDP-N-acetylglucosamine-N-acetylmuramyl-(pentapeptide)pyrophosphoryl-undecaprenol N-acetylglucosamine transferase (UAGPT3), EC 2.4.1.227
   UDP-N-acetyl-alpha-D-glucosamine(2-) + Undecaprenyl-diphospho-N-acetylmuramoyl-L-alanyl-D-glutamyl-meso-2,6-diaminopimeloyl-D-alanyl-D-alanine => H+ + Undecaprenyl-diphospho-N-acetylmuramoyl-(N-acetylglucosamine)-L-ala-D-glu-meso-2,6-diaminopimeloyl-D-ala-D-ala + UDP  (cytosol)
   Genes: CJE33_RS03360 or WP_002852970.1

18. glutamine synthetase (uaagmda) (GLNSP3), EC 6.3.1.2
   ATP + Ammonium + Undecaprenyl-diphospho-N-acetylmuramoyl-(N-acetylglucosamine)-L-ala-D-glu-meso-2,6-diaminopimeloyl-D-ala-D-ala => ADP + H+ + phosphate + Undecaprenyl-diphospho-N-acetylmuramoyl-(N-acetylglucosamine)-L-alanyl-D-glutaminyl-meso-2,6-diaminopimeloyl-D-alanyl-D-alanine  (cytosol)
   Genes: CJE33_RS07395

19. Peptidoglycan subunit synthesis (PEPGLY)
   Peptidoglycan polymer (n-1 subunits) + H+ + Undecaprenyl-diphospho-N-acetylmuramoyl-(N-acetylglucosamine)-L-ala-D-glu-meso-2,6-diaminopimeloyl-D-ala-D-ala => Peptidoglycan polymer (n subunits) + CO2 + Undecaprenyl diphosphate  (cytosol)
   Genes: CJE33_RS04695

20. undecaprenyl-diphosphatase (UDCPDP), EC 3.6.1.27
   H2O + Undecaprenyl diphosphate => H+ + phosphate + Undecaprenyl phosphate  (cytosol)
   Genes: CJE33_RS06755 or WP_002836742.1

21. phospho-N-acetylmuramoyl-pentapeptide-transferase (gamma-glutamate) (PAPPT2), EC 2.7.8.13
   UDP-N-acetylmuramoyl-L-alanyl-gamma-D-glutamyl-L-lysyl-D-alanyl-D-alanine + Undecaprenyl phosphate => Undecaprenyl-diphospho-N-acetylmuramoyl-L-alanyl-gamma-D-glutamyl-L-lysyl-D-alanyl-D-alanine + UMP  (cytosol)
   Genes: WP_002858494.1 or CJE33_RS04320

22. UDP-N-acetylglucosamine-N-acetylmuramyl-(pentapeptide)pyrophosphoryl-undecaprenol N-acetylglucosamine transferase (UAGPT2), EC 2.4.1.227
   Undecaprenyl-diphospho-N-acetylmuramoyl-L-alanyl-gamma-D-glutamyl-L-lysyl-D-alanyl-D-alanine + UDP-N-acetyl-alpha-D-glucosamine(2-) => H+ + Undecaprenyl-diphospho-N-acetylmuramoyl-(N-acetylglucosamine)-L-alanyl-gamma-D-glutamyl-L-lysyl-D-alanyl-D-alanine + UDP  (cytosol)
   Genes: WP_002852970.1 or CJE33_RS03360

23. glutamine synthetase (uaaGgla) (GLNSP2), EC 6.3.1.2
   ATP + Ammonium + Undecaprenyl-diphospho-N-acetylmuramoyl-(N-acetylglucosamine)-L-alanyl-gamma-D-glutamyl-L-lysyl-D-alanyl-D-alanine => ADP + H+ + phosphate + Undecaprenyl-diphospho-N-acetylmuramoyl-(N-acetylglucosamine)-L-alanyl-D-isoglutaminyl-L-lysyl-D-alanyl-D-alanine  (cytosol)
   Genes: CJE33_RS07395

24. Undecaprenyl diphosphate synthase (UDCPDPS), EC 2.5.1.31
   Farnesyl diphosphate + 8 Isopentenyl diphosphate => 8 Diphosphate + Undecaprenyl diphosphate  (cytosol)
   Genes: CJE33_RS08105

25. URFGTT, EC 2.1.1.-
   2-Octaprenyl-6-methoxy-1,4-benzoquinone + S-Adenosyl-L-methionine => 2-Octaprenyl-3-methyl-6-methoxy-1,4-benzoquinone + S-Adenosyl-L-homocysteine + H+  (cytosol)
   Genes: 889228.3.609_13.peg

Genes: WP_002875342.1, CJE33_RS07625, CJE33_RS04320, WP_002858494.1, CJE33_RS06020, WP_002857989.1, WP_002858787.1, WP_002852998.1, CJE33_RS02610, 889228.3.63_5_4.peg, CJE33_RS07395, WP_002854681.1, CJE33_RS05520, CJE33_RS05380, CJE33_RS04695, 889228.3.1178_3.peg, 889228.3.574_3.peg, WP_002889981.1, CJE33_RS02275, CJE33_RS01465, WP_002852970.1, CJE33_RS03360, CJE33_RS04315, WP_002858617.1, CJE33_RS03295, WP_002873249.1, CJE33_RS01275, CJE33_RS06755, WP_002836742.1, CJE33_RS08105, 889228.3.609_13.peg